modelPP_Glucoseoxidase (edkerk/pcSecYeastSpecies): Exchange and demand reactions (part 1 of 4)
Organism: Komagataella phaffii GS115
4392 reactions.

Boundary reactions, extracellular, both ways: H2O; D-Glucose; Ammonium; L-Aspartate; Phosphate; Riboflavin; H+; Thiamine; Oxygen; Sulfate; Fe2+; 4-Aminobenzoate; L-Arginine; Biotin; Choline; L-Glutamate; Glycine; L-Histidine; L-Isoleucine; myo-Inositol; potassium; L-Leucine; L-Lysine; L-Methionine; Nicotinate; Sodium; L-Phenylalanine; (R)-Pantothenate; L-Threonine; L-Tryptophan; L-Tyrosine; Uracil; L-Valine.
Boundary reactions, extracellular, leaves the system: Trehalose; L-Asparagine; FMN; Thiamine diphosphate; Phosphatidylcholine, yeast-specific; Average fatty acid; 1-Acyl-sn-glycerol-3-phosphocholine, yeast-specific; episterol ester, yeast-specific; episterol; ergosterol ester, yeast-specific; Ergosterol; fecosterol ester, yeast-specific; fecosterol; lanosterol ester, yeast-specific; Lanosterol; zymosterol ester, yeast-specific; zymosterol; Thiamin monophosphate; Chitin (monomer); Chitosan; Acetate; sn-glycero-3-Phosphocholine; 1,3-beta-D-Glucan; phosphatidyl-1D-myo-inositol, yeast-specific; sn-Glycero-3-phospho-1-inositol; Allantoin; Nitrate; Sulfur; octadecenoate; Glycerol; D-Sorbitol; D-Mannitol; CO2; D-Lactate; Ethanol; Methanol; Formate; Pyruvate; 2-Hydroxybutyrate; 2-methylbutyl acetate; 2-Methylbutanal; 2-methyl-1-butanol; 2-methylpropanal; 2-Phenylethanol; 3-Carboxy-3-hydroxy-4-methylpentanoate; 3-Methylbutanal; (S)-3-Methyl-2-oxopentanoate; 5-Aminolevulinate; 8-Amino-7-oxononanoate; L-Arabinitol; 4-Aminobutanoate; Acetaldehyde; ethylacetate; acyl carrier protein; Adenine; Adenosine; L-Malate; 2-Oxoglutarate; D-Alanine; L-Alanine; Allantoate; S-Adenosyl-L-methionine; D-Arabinose; L-Arabinose; BDOH; Citrate; Carnitine; Cytosine; L-Cysteine; Cytidine; Deoxyadenosine; 7,8-Diaminononanoate; Deoxycytidine; Deoxyguanosine; Deoxyinosine; dTTP; Deoxyuridine; Ethanolamine; D-Fructose; Fumarate; D-Galactose; D-Glucosamine 6-phosphate; Glycolaldehyde; L-Glutamine; Glyoxylate; Biomass; Guanosine; Oxidized glutathione; Reduced glutathione; Guanine; Hexadecanoate; Hexadecenoate; Hypoxanthine; Isoamyl acetate; Isoamyl alcohol; isobutyl acetate; Isobutyl alcohol; Indole-3-acetaldehyde; Indole-3-ethanol; Inosine; L-Lactate; Maltose; D-Mannose; Melibiose; S-Methyl-L-methionine; NADP; N,N-bisformyl-dityrosine; Nicotinamide D-ribonucleotide; Oxaloacetate; octadecanoate; octadecadienoate; Ornithine; Phenylacetaldehyde; Adenosine 3',5'-bisphosphate; Phenethyl acetate; D-Phenylalanine; L-Proline; Putrescine; L-Sorbitol; L-Serine; Sulfite; Spermidine; Spermine; L-Sorbose; Succinate; Sucrose; Taurine; Thymidine; Thymine; tetradecanoate; Urea; Uridine; Xanthine; Xanthosine; D-Xylose; Xylitol; Pectin; D-Galacturonate; D-Arabitol; fab; rol; L-rhamnose; PAS_chr1_Glucoseoxidase_folding.
Boundary reactions, cytoplasm, leaves the system: FACOAE140_no_1_fwd_complex; FACOAL260_no_1_fwd_complex; FACOAL260_no_2_fwd_complex; FACOAL260_no_3_fwd_complex; DAGL_PP_no_1_fwd_complex; DAGL_PP_no_2_fwd_complex; MIPCS124_SC_no_1_fwd_complex; MIPCS126_SC_no_1_fwd_complex; MIPCS224_SC_no_1_fwd_complex; MIPCS226_SC_no_1_fwd_complex; MIPCS324_SC_no_1_fwd_complex; MIPCS326_SC_no_1_fwd_complex; NADH2_u6mh_no_1_fwd_complex; NDPK10_no_1_fwd_complex; NDPK10_no_1_rvs_complex; NTP10_no_1_fwd_complex; NTP5_no_1_fwd_complex; NTP7_no_1_fwd_complex; NTP9_no_1_fwd_complex; SPHK21c_no_1_fwd_complex; POLYPPE_no_1_fwd_complex; POLYPPE_no_1_rvs_complex; NDP11_no_1_fwd_complex; PHEPYRAT_no_1_fwd_complex; PHEPYRAT_no_1_rvs_complex; PHEPYRAT_no_2_fwd_complex; PHEPYRAT_no_2_rvs_complex; PHEPYRAT_no_3_fwd_complex; PHEPYRAT_no_3_rvs_complex; PHEPYRAT_no_4_fwd_complex; PHEPYRAT_no_4_rvs_complex; PHEPYRAT_no_5_fwd_complex; PHEPYRAT_no_5_rvs_complex; NDP10_no_1_fwd_complex; MAGL_PP_no_1_fwd_complex; MAGL_PP_no_2_fwd_complex; CERASE116_no_1_fwd_complex; CERASE116_no_2_fwd_complex; CERASE118_no_1_fwd_complex; CERASE118_no_2_fwd_complex; CERASE16d4_no_1_fwd_complex; CERASE16d4_no_2_fwd_complex; CERASE18d4_no_1_fwd_complex; CERASE18d4_no_2_fwd_complex; CERASE124_no_1_fwd_complex; CERASE124_no_2_fwd_complex; CERASE126_no_1_fwd_complex; CERASE126_no_2_fwd_complex; PYDXNDH_no_1_fwd_complex; PYDXNDH_no_2_fwd_complex; NDP12_no_1_fwd_complex; GLCCERS16d4_no_1_fwd_complex; GLCCERS16d8_no_1_fwd_complex; GLCCERS16m9_no_1_fwd_complex; GLCCERS18_no_1_fwd_complex; GLCCERS18d4_no_1_fwd_complex; GLCCERS18d8_no_1_fwd_complex; GLCCERS18m9_no_1_fwd_complex; CERS116_no_1_fwd_complex; CERS118_no_1_fwd_complex; CER4DS16_no_1_fwd_complex; CER4DS18_no_1_fwd_complex; CER4DS2d16_no_1_fwd_complex; CER4DS2d18_no_1_fwd_complex; PYDXS_no_1_fwd_complex; PYDXS_no_2_fwd_complex; TYRPYRAT_no_1_fwd_complex; TYRPYRAT_no_1_rvs_complex; TYRPYRAT_no_2_fwd_complex; TYRPYRAT_no_2_rvs_complex; TYRPYRAT_no_3_fwd_complex; TYRPYRAT_no_3_rvs_complex; TYRPYRAT_no_4_fwd_complex; TYRPYRAT_no_4_rvs_complex; TYRPYRAT_no_5_fwd_complex; TYRPYRAT_no_5_rvs_complex; OPMT1_no_1_fwd_complex; OPMT1_no_2_fwd_complex; OPMT1_no_3_fwd_complex; OPMT1_no_4_fwd_complex; OPMT1_no_5_fwd_complex; OPMT1_no_6_fwd_complex; OPMT2_no_1_fwd_complex; OPMT2_no_2_fwd_complex; OPMT2_no_3_fwd_complex; OPMT2_no_4_fwd_complex; OPMT2_no_5_fwd_complex; OPMT2_no_6_fwd_complex; HCO3DH_no_1_fwd_complex; HCO3DH_no_1_rvs_complex; FACOAL180p_no_1_fwd_complex; FACOAL180p_no_2_fwd_complex; FACOAL181p_no_1_fwd_complex; FACOAL181p_no_2_fwd_complex; FACOAL182p_no_1_fwd_complex; FACOAL182p_no_2_fwd_complex; FACOAL183p_no_1_fwd_complex; FACOAL183p_no_2_fwd_complex; FACOAL240_no_1_fwd_complex; FACOAL240_no_2_fwd_complex; FACOAL240_no_3_fwd_complex; PTE141x_no_1_fwd_complex; PTE161x_no_1_fwd_complex; PTE181x_no_1_fwd_complex; PTE182x_no_1_fwd_complex; PTE183x_no_1_fwd_complex; PTE260x_no_1_fwd_complex; DESAT182_no_1_fwd_complex; POLYPPX_no_1_fwd_complex; CER8DS16_no_1_fwd_complex; CER8DS18_no_1_fwd_complex; CER8DS2d16_no_1_fwd_complex; CER8DS2d18_no_1_fwd_complex; CER9MET16_no_1_fwd_complex; CER9MET18_no_1_fwd_complex; SBPP3er_no_1_fwd_complex; SGPL12_no_1_fwd_complex; HXDCEALR_no_1_fwd_complex; HXDCEALR_no_1_rvs_complex; CERS2d16_no_1_fwd_complex; CERS2d18_no_1_fwd_complex; CERS424_no_1_fwd_complex; CERS426_no_1_fwd_complex; IPC116PLC_PP_no_1_fwd_complex; IPC118PLC_PP_no_1_fwd_complex; IPC424PLC_PP_no_1_fwd_complex; IPC426PLC_PP_no_1_fwd_complex; IPCS116_PP_no_1_fwd_complex; IPCS118_PP_no_1_fwd_complex; IPCS424_PP_no_1_fwd_complex; IPCS426_PP_no_1_fwd_complex; mip2c424plc_pp_no_1_fwd_complex; mip2c426plc_pp_no_1_fwd_complex; mip2cs424_pp_no_1_fwd_complex; mip2cs426_pp_no_1_fwd_complex; mipc424plc_pp_no_1_fwd_complex; mipc426plc_pp_no_1_fwd_complex; MIPCS424_SC_no_1_fwd_complex; MIPCS426_SC_no_1_fwd_complex; DEDOLPP_no_1_fwd_complex; DEDOLPP_no_2_fwd_complex; DEDOLS_no_1_fwd_complex; DEDOLS_no_1_rvs_complex; PI34BP4P_PP_no_1_fwd_complex; PI34BP4P_PP_no_2_fwd_complex; PMI23456PH_no_1_fwd_complex; PMI23456PS_no_1_fwd_complex; PMI12456PH_no_1_fwd_complex; PMI12456PS_no_1_fwd_complex; DPMI2346PH1_no_1_fwd_complex.
Boundary reactions, cytoplasm, leaves the system: DPMI2346PS1_no_1_fwd_complex; DPMI2346PH5_no_1_fwd_complex; DPMI2346PS5_no_1_fwd_complex; DPMI1246PH3_no_1_fwd_complex; DPMI1246PS3_no_1_fwd_complex; DPMI1246PH5_no_1_fwd_complex; DPMI1246PS5_no_1_fwd_complex; AASAD2_no_1_fwd_complex; DESAT18_2_no_1_fwd_complex; G13MTg_no_1_fwd_complex; G13MTg_no_2_fwd_complex; G13MTg_no_3_fwd_complex; G13MTg_no_4_fwd_complex; G16MTg_no_1_fwd_complex; G16MTg_no_2_fwd_complex; G16MTg_no_3_fwd_complex; G16MTg_no_4_fwd_complex; G6PDA_no_1_fwd_complex; HYPOE_no_1_fwd_complex; HYPOE_no_2_fwd_complex; NTP4_no_1_fwd_complex; PYDAMK_no_1_fwd_complex; PYDAMK_no_2_fwd_complex; PYDXK_no_1_fwd_complex; PYDXK_no_2_fwd_complex; PYDXNK_no_1_fwd_complex; PYDXNK_no_2_fwd_complex; ABUTt2r_no_1_fwd_complex; ABUTt2r_no_1_rvs_complex; ABUTt2r_no_2_fwd_complex; ABUTt2r_no_2_rvs_complex; ARAB1D1_no_1_fwd_complex; CERH124_no_1_fwd_complex; CERH126_no_1_fwd_complex; CERS2d24_no_1_fwd_complex; CERS2d26_no_1_fwd_complex; CERS324_no_1_fwd_complex; CERS326_no_1_fwd_complex; CYOR_u6m_no_1_fwd_complex; DNMPPA_no_1_fwd_complex; FACOAL240p_no_1_fwd_complex; FACOAL260p_no_1_fwd_complex; FAO182p_even_even_no_1_fwd_complex; FAO182p_even_even_no_2_fwd_complex; FAO182p_even_even_no_3_fwd_complex; FAO182p_even_even_no_4_fwd_complex; FAO182p_even_even_no_5_fwd_complex; FAO182p_even_odd_no_1_fwd_complex; FAO182p_even_odd_no_2_fwd_complex; FAO182p_even_odd_no_3_fwd_complex; FAO182p_even_odd_no_4_fwd_complex; FAO182p_even_odd_no_5_fwd_complex; FAO182p_odd_odd_no_1_fwd_complex; FAO182p_odd_odd_no_2_fwd_complex; FAO182p_odd_odd_no_3_fwd_complex; FAO182p_odd_odd_no_4_fwd_complex; PDE2_no_1_fwd_complex; pla2_2e_no_1_fwd_complex; pla2_2e_no_2_fwd_complex; SBTD_D2_no_1_fwd_complex; SBTD_L_no_1_fwd_complex; SBTR_no_1_fwd_complex; PDXPHT_no_1_fwd_complex; PDXPHT_no_2_fwd_complex; EPISTESTH_Ppe_no_1_fwd_complex; ERGSTESTH_Ppe_no_1_fwd_complex; FECOSTESTH_Ppe_no_1_fwd_complex; LANOSTESTH_Ppe_no_1_fwd_complex; ZYMSTESTH_Ppe_no_1_fwd_complex; plbpc_ppe2_no_1_fwd_complex; plbpc_ppe2_no_2_fwd_complex; CERS124er_no_1_fwd_complex; CERS124er_no_2_fwd_complex; CERS126er_no_1_fwd_complex; CERS126er_no_2_fwd_complex; CERASE124er_no_1_fwd_complex; CERASE126er_no_1_fwd_complex; CERASE224er_no_1_fwd_complex; CERASE226er_no_1_fwd_complex; PTE12x_no_1_fwd_complex; CERS224er_no_1_fwd_complex; CERS224er_no_2_fwd_complex; CERS226er_no_1_fwd_complex; CERS226er_no_2_fwd_complex; IPC124PLC_PP_no_1_fwd_complex; IPC126PLC_PP_no_1_fwd_complex; IPC224PLC_PP_no_1_fwd_complex; IPC226PLC_PP_no_1_fwd_complex; IPC324PLC_PP_no_1_fwd_complex; IPC326PLC_PP_no_1_fwd_complex; IPCS124_PP_no_1_fwd_complex; IPCS126_PP_no_1_fwd_complex; IPCS224_PP_no_1_fwd_complex; IPCS226_PP_no_1_fwd_complex; IPCS324_PP_no_1_fwd_complex; IPCS326_PP_no_1_fwd_complex; MIP2C124PLC_PP_no_1_fwd_complex; MIP2C126PLC_PP_no_1_fwd_complex; MIP2C224PLC_PP_no_1_fwd_complex; MIP2C226PLC_PP_no_1_fwd_complex; MIP2C324PLC_PP_no_1_fwd_complex; MIP2C326PLC_PP_no_1_fwd_complex; MIP2CS124_PP_no_1_fwd_complex; MIP2CS126_PP_no_1_fwd_complex; MIP2CS224_PP_no_1_fwd_complex; MIP2CS226_PP_no_1_fwd_complex; MIP2CS324_PP_no_1_fwd_complex; MIP2CS326_PP_no_1_fwd_complex; MIPC124PLC_PP_no_1_fwd_complex; MIPC126PLC_PP_no_1_fwd_complex; MIPC224PLC_PP_no_1_fwd_complex; MIPC226PLC_PP_no_1_fwd_complex; MIPC324PLC_PP_no_1_fwd_complex; MIPC326PLC_PP_no_1_fwd_complex; EPISTt_no_1_fwd_complex; EPISTt_no_1_rvs_complex; 13BGHe_no_1_fwd_complex; 13BGHe_no_2_fwd_complex; 4HGLSDm_no_1_fwd_complex; 4HGLSDm_no_1_rvs_complex; 4HTHRS_no_1_fwd_complex; AASAD1_no_1_fwd_complex; ACACT1m_no_1_fwd_complex; ACP1e_no_1_fwd_complex; ACSm_no_1_fwd_complex; ACSp_no_1_fwd_complex; ACt2e_no_1_fwd_complex; ADEt2_no_1_fwd_complex; ADEt2_no_2_fwd_complex; ADK1_no_1_fwd_complex; ADK1_no_1_rvs_complex; ADK3_no_1_fwd_complex; ADK3_no_1_rvs_complex; ADK3m_no_1_fwd_complex; ADK3m_no_1_rvs_complex; ADK4_no_1_fwd_complex; ADK4_no_1_rvs_complex; ADK4m_no_1_fwd_complex; ADK4m_no_1_rvs_complex; ADNt2_no_1_fwd_complex; AHSERL_no_1_fwd_complex; AKGDam_no_1_fwd_complex; AKGDam_no_1_rvs_complex; AKGDam_no_2_fwd_complex; AKGDam_no_2_rvs_complex; AKGDam_no_3_fwd_complex; AKGDam_no_3_rvs_complex; ALAt2r_no_1_fwd_complex; ALAt2r_no_1_rvs_complex; ALAt2r_no_2_fwd_complex.
Boundary reactions, cytoplasm, leaves the system: ALAt2r_no_2_rvs_complex; ALAt2r_no_3_fwd_complex; ALAt2r_no_3_rvs_complex; ALAt2r_no_4_fwd_complex; ALAt2r_no_4_rvs_complex; ALAt2r_no_5_fwd_complex; ALAt2r_no_5_rvs_complex; ALATA_Lm_no_1_fwd_complex; ALATA_Lm_no_1_rvs_complex; ALDD20xm_no_1_fwd_complex; ALDD20xm_no_2_fwd_complex; ALDD20xm_no_3_fwd_complex; ALDD20xm_no_4_fwd_complex; ALDD20y_no_1_fwd_complex; ALDD20y_no_2_fwd_complex; ALDD20y_no_3_fwd_complex; ALDD20y_no_4_fwd_complex; ALDD20ym_no_1_fwd_complex; ALDD20ym_no_2_fwd_complex; ALDD20ym_no_3_fwd_complex; ALDD20ym_no_4_fwd_complex; ALDD2y_no_1_fwd_complex; ALDD2y_no_2_fwd_complex; ALDD2y_no_3_fwd_complex; ALDD2y_no_4_fwd_complex; ALDD2ym_no_1_fwd_complex; ALDD2ym_no_2_fwd_complex; ALDD2ym_no_3_fwd_complex; ALDD2ym_no_4_fwd_complex; ALLTTti_no_1_fwd_complex; AMETt2_no_1_fwd_complex; AMID_no_1_fwd_complex; AMID_no_2_fwd_complex; AMID2_no_1_fwd_complex; AMPN_no_1_fwd_complex; ARABR_no_1_fwd_complex; ARABR_no_2_fwd_complex; ARGt2r_no_1_fwd_complex; ARGt2r_no_1_rvs_complex; ARGt2r_no_2_fwd_complex; ARGt2r_no_2_rvs_complex; ARMT_no_1_fwd_complex; ASNNe_no_1_fwd_complex; ASNt2r_no_1_fwd_complex; ASNt2r_no_1_rvs_complex; ASNt2r_no_2_fwd_complex; ASNt2r_no_2_rvs_complex; ASNt2r_no_3_fwd_complex; ASNt2r_no_3_rvs_complex; ASNt2r_no_4_fwd_complex; ASNt2r_no_4_rvs_complex; ASPt2r_no_1_fwd_complex; ASPt2r_no_1_rvs_complex; ASPt2r_no_2_fwd_complex; ASPt2r_no_2_rvs_complex; ASPt2r_no_3_fwd_complex; ASPt2r_no_3_rvs_complex; ASPt2r_no_4_fwd_complex; ASPt2r_no_4_rvs_complex; ATHRDHr_no_1_fwd_complex; ATHRDHr_no_1_rvs_complex; ATPATF2_no_1_fwd_complex; ATPATF3_no_1_fwd_complex; ATPH1_no_1_fwd_complex; ATPS_no_1_fwd_complex; ATPS3g_no_1_fwd_complex; ATPtm_H_no_1_fwd_complex; BTNt2i_no_1_fwd_complex; CHLt2_no_1_fwd_complex; CHTNDA_no_1_fwd_complex; CITtbm_no_1_fwd_complex; CITtbm_no_1_rvs_complex; CRNt_no_1_fwd_complex; CRNt_no_1_rvs_complex; CSNt2_no_1_fwd_complex; CSNt2_no_2_fwd_complex; CTPS2_no_1_fwd_complex; CYSt2r_no_1_fwd_complex; CYSt2r_no_1_rvs_complex; CYSt2r_no_2_fwd_complex; CYSt2r_no_2_rvs_complex; CYSt2r_no_3_fwd_complex; CYSt2r_no_3_rvs_complex; CYSTLp_no_1_fwd_complex; CYTDt2_no_1_fwd_complex; DCTPD_no_1_fwd_complex; DCYTD_no_1_fwd_complex; DESAT16_no_1_fwd_complex; DESAT18_no_1_fwd_complex; DHFRim_no_1_fwd_complex; DHPSm_no_1_fwd_complex; DOLK_no_1_fwd_complex; dolpmmer_no_1_fwd_complex; dolpmmer_no_2_fwd_complex; dolpmmer_no_3_fwd_complex; DPGM_no_1_fwd_complex; DPGM_no_1_rvs_complex; DPRm_no_1_fwd_complex; DRBK_no_1_fwd_complex; DROPPRy_no_1_fwd_complex; DRTPPD_no_1_fwd_complex; DXHPScm_no_1_fwd_complex; EHGLATm_no_1_fwd_complex; EHGLATp_no_1_fwd_complex; ERGSTt_no_1_fwd_complex; ERGSTt_no_1_rvs_complex; FA141COAabcp_no_1_fwd_complex; FA141COAabcp_no_2_fwd_complex; FA161COAabcp_no_1_fwd_complex; FA161COAabcp_no_2_fwd_complex; FACOAL100p_no_1_fwd_complex; FACOAL120p_no_1_fwd_complex; FACOAL140_no_1_fwd_complex; FACOAL140p_no_1_fwd_complex; FACOAL141_no_1_fwd_complex; FACOAL141p_no_1_fwd_complex; FACOAL160p_no_1_fwd_complex; FACOAL161_no_1_fwd_complex; FACOAL161p_no_1_fwd_complex; FACOAL80p_no_1_fwd_complex; FAO141p_even_no_1_fwd_complex; FAO141p_even_no_2_fwd_complex; FAO141p_even_no_3_fwd_complex; FAO141p_even_no_4_fwd_complex; FAO141p_even_no_5_fwd_complex; FAO141p_odd_no_1_fwd_complex; FAO141p_odd_no_2_fwd_complex; FAO141p_odd_no_3_fwd_complex; FAO141p_odd_no_4_fwd_complex; FAO161p_even_no_1_fwd_complex; FAO161p_even_no_2_fwd_complex; FAO161p_even_no_3_fwd_complex; FAO161p_even_no_4_fwd_complex; FAO161p_even_no_5_fwd_complex; FAO161p_odd_no_1_fwd_complex; FAO161p_odd_no_2_fwd_complex; FAO161p_odd_no_3_fwd_complex; FAO161p_odd_no_4_fwd_complex; FAO181p_even_no_1_fwd_complex; FAO181p_even_no_2_fwd_complex; FAO181p_even_no_3_fwd_complex; FAO181p_even_no_4_fwd_complex; FAO181p_even_no_5_fwd_complex; FAO181p_odd_no_1_fwd_complex; FAO181p_odd_no_2_fwd_complex; FAO181p_odd_no_3_fwd_complex; FAO181p_odd_no_4_fwd_complex; FBA2_no_1_fwd_complex; FBA2_no_1_rvs_complex; FBA3_no_1_fwd_complex.
Boundary reactions, cytoplasm, leaves the system: FBA3_no_1_rvs_complex; FOLD3m_no_1_fwd_complex; FRDcm_no_1_fwd_complex; FRUt2_no_1_fwd_complex; G12MT1g_no_1_fwd_complex; G12MT1g_no_2_fwd_complex; G12MT1g_no_3_fwd_complex; G12MT1g_no_4_fwd_complex; G12MT2g_no_1_fwd_complex; G12MT2g_no_2_fwd_complex; G12MT2g_no_3_fwd_complex; G12MT2g_no_4_fwd_complex; G3PCt_no_1_fwd_complex; G3PCt_no_1_rvs_complex; G5SD2_no_1_fwd_complex; G6PI_no_1_fwd_complex; G6PI_no_1_rvs_complex; G6PI_no_2_fwd_complex; G6PI_no_2_rvs_complex; GALt2_no_1_fwd_complex; GALt2_no_2_fwd_complex; GCC2am_no_1_fwd_complex; GCC2am_no_1_rvs_complex; GCC2am_no_2_fwd_complex; GCC2am_no_2_rvs_complex; GCC2am_no_3_fwd_complex; GCC2am_no_3_rvs_complex; GCC2am_no_4_fwd_complex; GCC2am_no_4_rvs_complex; GCC2cm_no_1_fwd_complex; GCC2cm_no_1_rvs_complex; GCC2cm_no_2_fwd_complex; GCC2cm_no_2_rvs_complex; GCC2cm_no_3_fwd_complex; GCC2cm_no_3_rvs_complex; GCC2cm_no_4_fwd_complex; GCC2cm_no_4_rvs_complex; GK2_no_1_fwd_complex; GK2_no_1_rvs_complex; GLCt1_no_1_fwd_complex; GLCt1_no_2_fwd_complex; GLNt2r_no_1_fwd_complex; GLNt2r_no_1_rvs_complex; GLNt2r_no_2_fwd_complex; GLNt2r_no_2_rvs_complex; GLNt2r_no_3_fwd_complex; GLNt2r_no_3_rvs_complex; GLNt2r_no_4_fwd_complex; GLNt2r_no_4_rvs_complex; GLUK_no_1_fwd_complex; GLUt2r_no_1_fwd_complex; GLUt2r_no_1_rvs_complex; GLUt2r_no_2_fwd_complex; GLUt2r_no_2_rvs_complex; GLUt2r_no_3_fwd_complex; GLUt2r_no_3_rvs_complex; GLUt2r_no_4_fwd_complex; GLUt2r_no_4_rvs_complex; GLUt2r_no_5_fwd_complex; GLUt2r_no_5_rvs_complex; GLYCLm_no_1_fwd_complex; GLYCLm_no_2_fwd_complex; GLYCLm_no_3_fwd_complex; GLYCLm_no_4_fwd_complex; GLYOXm_no_1_fwd_complex; GLYt2r_no_1_fwd_complex; GLYt2r_no_1_rvs_complex; GLYt2r_no_2_fwd_complex; GLYt2r_no_2_rvs_complex; GLYt2r_no_3_fwd_complex; GLYt2r_no_3_rvs_complex; GLYt2r_no_4_fwd_complex; GLYt2r_no_4_rvs_complex; GLYt2r_no_5_fwd_complex; GLYt2r_no_5_rvs_complex; GTHP_no_1_fwd_complex; GTHP_no_1_rvs_complex; GTHP_no_2_fwd_complex; GTHP_no_2_rvs_complex; GTHRDt2_no_1_fwd_complex; GTMLT_no_1_fwd_complex; GUAt2r_no_1_fwd_complex; GUAt2r_no_1_rvs_complex; GUAt2r_no_2_fwd_complex; GUAt2r_no_2_rvs_complex; HCITSn_no_1_fwd_complex; HICITDm_no_1_fwd_complex; HICITDm_no_1_rvs_complex; HISt2r_no_1_fwd_complex; HISt2r_no_1_rvs_complex; HISt2r_no_2_fwd_complex; HISt2r_no_2_rvs_complex; HISt2r_no_3_fwd_complex; HISt2r_no_3_rvs_complex; HMGCOASm_no_1_fwd_complex; HMGCOASm_no_1_rvs_complex; HMPK1_no_1_fwd_complex; HMPK1_no_2_fwd_complex; HPROb_no_1_fwd_complex; HPROxm_no_1_fwd_complex; HPROym_no_1_fwd_complex; ICDHxm_no_1_fwd_complex; ICDHym_no_1_fwd_complex; ICDHyp_no_1_fwd_complex; ILEt2r_no_1_fwd_complex; ILEt2r_no_1_rvs_complex; ILEt2r_no_2_fwd_complex; ILEt2r_no_2_rvs_complex; ILETAm_no_1_fwd_complex; ILETAm_no_1_rvs_complex; INDPYRD_no_1_fwd_complex; INDPYRD_no_1_rvs_complex; INDPYRD_no_2_fwd_complex; INDPYRD_no_2_rvs_complex; INSTt2_no_1_fwd_complex; IPPSm_no_1_fwd_complex; ITCOALm_no_1_fwd_complex; ITCOALm_no_1_rvs_complex; LEUt2r_no_1_fwd_complex; LEUt2r_no_1_rvs_complex; LEUt2r_no_2_fwd_complex; LEUt2r_no_2_rvs_complex; LEUt2r_no_3_fwd_complex; LEUt2r_no_3_rvs_complex; LEUTAm_no_1_fwd_complex; LEUTAm_no_1_rvs_complex; L_LACt2r_no_1_fwd_complex; LSERDHr_no_1_fwd_complex; LSERDHr_no_1_rvs_complex; LYSt2r_no_1_fwd_complex; LYSt2r_no_1_rvs_complex; LYSt2r_no_2_fwd_complex; LYSt2r_no_2_rvs_complex; MALTt2_no_1_fwd_complex; MANt2_no_1_fwd_complex; ME2m_no_1_fwd_complex; METt2r_no_1_fwd_complex; METt2r_no_1_rvs_complex; METt2r_no_2_fwd_complex; METt2r_no_2_rvs_complex; METt2r_no_3_fwd_complex; METt2r_no_3_rvs_complex; METt2r_no_4_fwd_complex; METt2r_no_4_rvs_complex; METt2r_no_5_fwd_complex; METt2r_no_5_rvs_complex; METt2r_no_6_fwd_complex; METt2r_no_6_rvs_complex; METt2r_no_7_fwd_complex; METt2r_no_7_rvs_complex.
Boundary reactions, cytoplasm, leaves the system: MEVK2_no_1_fwd_complex; MEVK3_no_1_fwd_complex; MEVK4_no_1_fwd_complex; MHPGLUT_no_1_fwd_complex; MI1345PKn_no_1_fwd_complex; MI1456PKn_no_1_fwd_complex; MI145P6Kn_no_1_fwd_complex; MI145PKn_no_1_fwd_complex; MMETt2_no_1_fwd_complex; MTAP_no_1_fwd_complex; MTHFC_no_1_fwd_complex; MTHFC_no_1_rvs_complex; MTHFCm_no_1_fwd_complex; MTHFCm_no_1_rvs_complex; NADH2_u6cm_no_1_fwd_complex; NADH2_u6m_no_1_fwd_complex; NADH2_u6m_no_2_fwd_complex; NAt3_1_no_1_fwd_complex; NAt3_1_no_1_rvs_complex; NDP1_no_1_fwd_complex; NDP3g_no_1_fwd_complex; NDPK9_no_1_fwd_complex; NDPK9_no_1_rvs_complex; NNDPRm_no_1_fwd_complex; NNMT_no_1_fwd_complex; NTD2_no_1_fwd_complex; NTRLASE2_no_1_fwd_complex; NTRLASE2_no_2_fwd_complex; NTRLASE2_no_3_fwd_complex; NTRLASE3_no_1_fwd_complex; NTRLASE3_no_2_fwd_complex; NTRLASE3_no_3_fwd_complex; OHPBAT_no_1_fwd_complex; OHPBAT_no_1_rvs_complex; OMCDCm_no_1_fwd_complex; ORNt2r_no_1_fwd_complex; ORNt2r_no_1_rvs_complex; ORNt2r_no_2_fwd_complex; ORNt2r_no_2_rvs_complex; OXO2Ctm_no_1_fwd_complex; OXO2Ctm_no_1_rvs_complex; P5CR_no_1_fwd_complex; PDE3_no_1_fwd_complex; PDE5_no_1_fwd_complex; PDX5PO_no_1_fwd_complex; PDX5PO_no_1_rvs_complex; pepat_no_1_fwd_complex; pepat_no_2_fwd_complex; PFK_2_no_1_fwd_complex; PFK_3_no_1_fwd_complex; PHEt2r_no_1_fwd_complex; PHEt2r_no_1_rvs_complex; PHEt2r_no_2_fwd_complex; PHEt2r_no_2_rvs_complex; PIt2m_no_1_fwd_complex; PIt2m_no_1_rvs_complex; PMI12346PH_no_1_fwd_complex; PMI1346PH_no_1_fwd_complex; PNTOt2_no_1_fwd_complex; PNTOt2_no_1_rvs_complex; POLYAO_no_1_fwd_complex; POLYAO2_no_1_fwd_complex; PPNCL2_no_1_fwd_complex; PROt2r_no_1_fwd_complex; PROt2r_no_1_rvs_complex; PROt2r_no_2_fwd_complex; PROt2r_no_2_rvs_complex; PROt2r_no_3_fwd_complex; PROt2r_no_3_rvs_complex; PSPHPL_no_1_fwd_complex; PTE2x_no_1_fwd_complex; PUNP1m_no_1_fwd_complex; PUNP1m_no_1_rvs_complex; PUNP3m_no_1_fwd_complex; PUNP3m_no_1_rvs_complex; PUNP7_no_1_fwd_complex; PUNP7_no_1_rvs_complex; PYAM5PO_no_1_fwd_complex; PYDXNO_no_1_fwd_complex; PYDXO_no_1_fwd_complex; PYR5CDm_no_1_fwd_complex; PYRt2_no_1_fwd_complex; RBFKm_no_1_fwd_complex; RNDR1n_no_1_fwd_complex; RNDR1n_no_2_fwd_complex; RNDR2n_no_1_fwd_complex; RNDR2n_no_2_fwd_complex; RNDR3n_no_1_fwd_complex; RNDR3n_no_2_fwd_complex; RNDR4n_no_1_fwd_complex; RNDR4n_no_2_fwd_complex; RNMK_no_1_fwd_complex; RNTR1_no_1_fwd_complex; RNTR2_no_1_fwd_complex; RNTR3_no_1_fwd_complex; RNTR4_no_1_fwd_complex; SERt2r_no_1_fwd_complex; SERt2r_no_1_rvs_complex; SERt2r_no_2_fwd_complex; SERt2r_no_2_rvs_complex; SERt2r_no_3_fwd_complex; SERt2r_no_3_rvs_complex; SERt2r_no_4_fwd_complex; SERt2r_no_4_rvs_complex; SERt2r_no_5_fwd_complex; SERt2r_no_5_rvs_complex; SLFAT_no_1_fwd_complex; SLFAT_no_1_rvs_complex; SPHPL_no_1_fwd_complex; SUCD2_u6m_no_1_fwd_complex; SUCD2_u6m_no_1_rvs_complex; THIORDXi_no_1_fwd_complex; THIORDXi_no_2_fwd_complex; THMDPe_no_1_fwd_complex; THMPe_no_1_fwd_complex; THMt2_no_1_fwd_complex; THRA2i_no_1_fwd_complex; THRD_Lm_no_1_fwd_complex; THRt2r_no_1_fwd_complex; THRt2r_no_1_rvs_complex; THRt2r_no_2_fwd_complex; THRt2r_no_2_rvs_complex; THRt2r_no_3_fwd_complex; THRt2r_no_3_rvs_complex; TMDPP_no_1_fwd_complex; TMDPP_no_1_rvs_complex; TMDPPK_no_1_fwd_complex; TRDRm_no_1_fwd_complex; TRDRm_no_2_fwd_complex; TRPt2r_no_1_fwd_complex; TRPt2r_no_1_rvs_complex; TRPt2r_no_2_fwd_complex; TRPt2r_no_2_rvs_complex; TRPTA_no_1_fwd_complex; TRPTA_no_1_rvs_complex; TRPTA_no_2_fwd_complex; TRPTA_no_2_rvs_complex; TYRt2r_no_1_fwd_complex; TYRt2r_no_1_rvs_complex; TYRt2r_no_2_fwd_complex; TYRt2r_no_2_rvs_complex; udpg4e_no_1_fwd_complex; udpg4e_no_1_rvs_complex; UMPKn_no_1_fwd_complex; UMPKn_no_1_rvs_complex; URAt2_no_1_fwd_complex; UREA2t2_no_1_fwd_complex; UREA2t2_no_1_rvs_complex; URIDK2rn_no_1_fwd_complex; URIDK2rn_no_1_rvs_complex.
Boundary reactions, cytoplasm, leaves the system: URIt2_no_1_fwd_complex; URIt2_no_2_fwd_complex; VALt2r_no_1_fwd_complex; VALt2r_no_1_rvs_complex; VALt2r_no_2_fwd_complex; VALt2r_no_2_rvs_complex; XPPT_no_1_fwd_complex; XYLR_no_1_fwd_complex; XYLR_no_2_fwd_complex; YUMPS_no_1_fwd_complex; YUMPS_no_1_rvs_complex; YUMPS_no_2_fwd_complex; YUMPS_no_2_rvs_complex; YUMPS_no_3_fwd_complex; YUMPS_no_3_rvs_complex; ZYMSTt_no_1_fwd_complex; ZYMSTt_no_1_rvs_complex; NDP7_no_1_fwd_complex; ACOAHim_no_1_fwd_complex; NADS1n_no_1_fwd_complex; TYRTAim_no_1_fwd_complex; TYRTAip_no_1_fwd_complex; FTHFLmi_no_1_fwd_complex; GLYCDy_no_1_fwd_complex; VALTAim_no_1_fwd_complex; DASYNm_PP_no_1_fwd_complex; DASYNm_PP_no_1_rvs_complex; PSERSm_PP_no_1_fwd_complex; DHORDfum_no_1_fwd_complex; BTDD_RR_no_1_fwd_complex; BTDD_RR_no_1_rvs_complex; G6PI3_no_1_fwd_complex; G6PI3_no_1_rvs_complex; PPTTm_no_1_fwd_complex; ACON3MT_no_1_fwd_complex; PI3P5K_PP_no_1_fwd_complex; HEMEOSm_no_1_fwd_complex; PLBP1I_PPe_no_1_fwd_complex; ACALDCD_no_1_fwd_complex; ARAB14LO_no_1_fwd_complex; ARAB14LO_no_1_rvs_complex; 16GS_no_1_fwd_complex; 16GS_no_2_fwd_complex; GLCGSDv_no_1_fwd_complex; 3IPM3MT_no_1_fwd_complex; 3MOBDC_no_1_fwd_complex; 4MOPDC_no_1_fwd_complex; 4MOPDC_no_2_fwd_complex; ACHLE1_no_1_fwd_complex; ACHLE2_no_1_fwd_complex; ACHLE3_no_1_fwd_complex; ALCD22xi_no_1_fwd_complex; ALCD22xi_no_2_fwd_complex; ALCD22xim_no_1_fwd_complex; ALCD22yi_no_1_fwd_complex; ALCD22yi_no_2_fwd_complex; ALCD23xi_no_1_fwd_complex; ALCD23xi_no_2_fwd_complex; ALCD23xim_no_1_fwd_complex; ALCD23yi_no_1_fwd_complex; ALCD24xi_no_1_fwd_complex; ALCD24xi_no_2_fwd_complex; ALCD24xim_no_1_fwd_complex; ALCD24yi_no_1_fwd_complex; ALCD25xi_no_1_fwd_complex; ALCD25xi_no_2_fwd_complex; ALCD25xim_no_1_fwd_complex; ALCD25yi_no_1_fwd_complex; ALCD26xi_no_1_fwd_complex; ALCD26xi_no_2_fwd_complex; ALCD26xim_no_1_fwd_complex; PTE10x_no_1_fwd_complex; PTE11x_no_1_fwd_complex; PTE7x_no_1_fwd_complex; PTE8x_no_1_fwd_complex; PTE9x_no_1_fwd_complex; PCDAGAT_no_1_fwd_complex; DHORD4i_no_1_fwd_complex; DHORDi_no_1_fwd_complex; COAHLp_no_1_fwd_complex; LPP_PP_no_1_fwd_complex; LPP_PP_no_2_fwd_complex; MI13456PKn_no_1_fwd_complex; PI35BP5P_PP_no_1_fwd_complex; PI35BP5P_PP_no_2_fwd_complex; PIN4Kn_PP_no_1_fwd_complex; PMI12346PS_no_1_fwd_complex; PMI1346PS_no_1_fwd_complex; HEMEOMOm_no_1_fwd_complex; HEMEOMOm_no_2_fwd_complex; HEMEOMOm_no_3_fwd_complex; PYRDC2_no_1_fwd_complex; SBPP2er_no_1_fwd_complex; C22STDSx_no_1_fwd_complex; C22STDSx_no_2_fwd_complex; C22STDSx_no_3_fwd_complex; C22STDSx_no_4_fwd_complex; LNS14DMx_no_1_fwd_complex; LNS14DMx_no_2_fwd_complex; LNS14DMx_no_3_fwd_complex; LNS14DMx_no_4_fwd_complex; THZPSN1_PP_no_1_fwd_complex; THZPSN2_PP_no_1_fwd_complex; FECOSTt_no_1_fwd_complex; FECOSTt_no_1_rvs_complex; G3PIt_no_1_fwd_complex; G3PIt_no_1_rvs_complex; GLYCt2_no_1_fwd_complex; LANOSTt_no_1_fwd_complex; LANOSTt_no_1_rvs_complex; NACt_no_1_fwd_complex; NACt_no_1_rvs_complex; NFORTYRt_no_1_fwd_complex; NH4ti_no_1_fwd_complex; PTRCt3i_no_1_fwd_complex; PTRCt3i_no_2_fwd_complex; PTRCtex2_no_1_fwd_complex; SO3ti_no_1_fwd_complex; SPMDt3i_no_1_fwd_complex; SPMDt3i_no_2_fwd_complex; SPMDtex2_no_1_fwd_complex; SPRMt2i_no_1_fwd_complex; SPRMt2i_no_2_fwd_complex; SPRMt2i_no_3_fwd_complex; GDPMANNtg_no_1_fwd_complex; UDPGALt2g_no_1_fwd_complex; CTPtm_no_1_fwd_complex; GLUt7m_no_1_fwd_complex; THMPPt2m_no_1_fwd_complex; ASNt6_no_1_fwd_complex; GLNt6_no_1_fwd_complex; GLUt7_no_1_fwd_complex; ILEt6_no_1_fwd_complex; LEUt6_no_1_fwd_complex; TCHOLAabcv_no_1_fwd_complex; NFTYROX_no_1_fwd_complex; NFTYROX_no_2_fwd_complex; 2DOXG6PP_no_1_fwd_complex; THIORDXm_no_1_fwd_complex; THIORDXm_no_1_rvs_complex; THIORDXm_no_2_fwd_complex; THIORDXm_no_2_rvs_complex; THIORDXni_no_1_fwd_complex; THIORDXni_no_2_fwd_complex; THIORDXp_no_1_fwd_complex; THIORDXp_no_1_rvs_complex; THIORDXp_no_2_fwd_complex; THIORDXp_no_2_rvs_complex; GCC2bim_no_1_fwd_complex; GCC2bim_no_2_fwd_complex.
Boundary reactions, cytoplasm, leaves the system: GCC2bim_no_3_fwd_complex; GCC2bim_no_4_fwd_complex; 2OXOADPTm_no_1_fwd_complex; 2OXOADPTm_no_1_rvs_complex; 3HAD100m_no_1_fwd_complex; 3HAD120m_no_1_fwd_complex; 3HAD140m_no_1_fwd_complex; 3HAD160m_no_1_fwd_complex; 3HAD180m_no_1_fwd_complex; 3HAD40m_no_1_fwd_complex; 3HAD60m_no_1_fwd_complex; 3HAD80m_no_1_fwd_complex; 3OAR100m_no_1_fwd_complex; 3OAR100m_no_1_rvs_complex; 3OAR100m_no_2_fwd_complex; 3OAR100m_no_2_rvs_complex; 3OAR120m_no_1_fwd_complex; 3OAR120m_no_1_rvs_complex; 3OAR120m_no_2_fwd_complex; 3OAR120m_no_2_rvs_complex; 3OAR140m_no_1_fwd_complex; 3OAR140m_no_1_rvs_complex; 3OAR140m_no_2_fwd_complex; 3OAR140m_no_2_rvs_complex; 3OAR160m_no_1_fwd_complex; 3OAR160m_no_1_rvs_complex; 3OAR160m_no_2_fwd_complex; 3OAR160m_no_2_rvs_complex; 3OAR180m_no_1_fwd_complex; 3OAR180m_no_1_rvs_complex; 3OAR180m_no_2_fwd_complex; 3OAR180m_no_2_rvs_complex; 3OAR40m_no_1_fwd_complex; 3OAR40m_no_1_rvs_complex; 3OAR40m_no_2_fwd_complex; 3OAR40m_no_2_rvs_complex; 3OAR60m_no_1_fwd_complex; 3OAR60m_no_1_rvs_complex; 3OAR60m_no_2_fwd_complex; 3OAR60m_no_2_rvs_complex; 3OAR80m_no_1_fwd_complex; 3OAR80m_no_1_rvs_complex; 3OAR80m_no_2_fwd_complex; 3OAR80m_no_2_rvs_complex; 3OAS100m_no_1_fwd_complex; 3OAS120m_no_1_fwd_complex; 3OAS140m_no_1_fwd_complex; 3OAS160m_no_1_fwd_complex; 3OAS180_no_1_fwd_complex; 3OAS60m_no_1_fwd_complex; 3OAS80m_no_1_fwd_complex; 3SALACBOXL_no_1_fwd_complex; 3SALACBOXL_no_2_fwd_complex; 3SALATAi_no_1_fwd_complex; 3SALATAi_no_2_fwd_complex; 5HOXINDACTOX_no_1_fwd_complex; AASAD3_no_1_fwd_complex; ACACT10m_no_1_fwd_complex; ACACT2rx_no_1_fwd_complex; ACACT3rx_no_1_fwd_complex; ACACT3rx_no_2_fwd_complex; ACGPID_no_1_fwd_complex; ACOAH_no_1_fwd_complex; ACODA_no_1_fwd_complex; ACPS1_no_1_fwd_complex; ADPRDP_no_1_fwd_complex; AHSERL2_no_1_fwd_complex; ALDD2x_no_1_fwd_complex; ALKP_no_1_fwd_complex; ALKPv_no_1_fwd_complex; AMPTASECG_no_1_fwd_complex; AMPTASECG_no_2_fwd_complex; AMPTASECG_no_3_fwd_complex; AMPTASECG_no_4_fwd_complex; AMPTASECG_no_5_fwd_complex; AMPTASECG_no_6_fwd_complex; AMPTASECG_no_7_fwd_complex; APAT2r_no_1_fwd_complex; APAT2r_no_2_fwd_complex; APRAUR_no_1_fwd_complex; ASPO1_no_1_fwd_complex; ASPO6_no_1_fwd_complex; BBHOX_no_1_fwd_complex; BBHOX_no_2_fwd_complex; BDMT_no_1_fwd_complex; BMTer_no_1_fwd_complex; BMTer_no_2_fwd_complex; BMTer_no_3_fwd_complex; BMTer_no_4_fwd_complex; BMTer_no_5_fwd_complex; BMTer_no_6_fwd_complex; BMTer_no_7_fwd_complex; BMTer_no_8_fwd_complex; BMTer_no_9_fwd_complex; BMTer_no_10_fwd_complex; BMTer_no_11_fwd_complex; BMTer_no_12_fwd_complex; BMTer_no_13_fwd_complex; BMTer_no_14_fwd_complex; BMTer_no_15_fwd_complex; BPNT2_no_1_fwd_complex; CHTNASE_no_1_fwd_complex; CYSO_no_1_fwd_complex; CYSSm_no_1_fwd_complex; CYTDK1_no_1_fwd_complex; DALAOX_no_1_fwd_complex; DESAT18_10_no_1_fwd_complex; DESAT18_10_no_2_fwd_complex; DHAD1_no_1_fwd_complex; DHPPDA2_no_1_fwd_complex; DHPS_no_1_fwd_complex; DOLASNT_no_1_fwd_complex; DOLPGT1_no_1_fwd_complex; DOLPGT2_no_1_fwd_complex; DOLPGT3_no_1_fwd_complex; DOLPMT1_no_1_fwd_complex; DOLPMT2_no_1_fwd_complex; DOLPMT3_no_1_fwd_complex; DOLPMT4_no_1_fwd_complex; EAR100ym_no_1_fwd_complex; EAR100ym_no_1_rvs_complex; EAR100ym_no_2_fwd_complex; EAR100ym_no_2_rvs_complex; EAR120ym_no_1_fwd_complex; EAR120ym_no_1_rvs_complex; EAR120ym_no_2_fwd_complex; EAR120ym_no_2_rvs_complex; EAR140ym_no_1_fwd_complex; EAR140ym_no_1_rvs_complex; EAR140ym_no_2_fwd_complex; EAR140ym_no_2_rvs_complex; EAR160ym_no_1_fwd_complex; EAR160ym_no_1_rvs_complex; EAR160ym_no_2_fwd_complex; EAR160ym_no_2_rvs_complex; EAR180xm_no_1_fwd_complex; EAR180xm_no_1_rvs_complex; EAR180xm_no_2_fwd_complex; EAR180xm_no_2_rvs_complex; EAR40ym_no_1_fwd_complex; EAR40ym_no_1_rvs_complex; EAR40ym_no_2_fwd_complex; EAR40ym_no_2_rvs_complex; EAR60ym_no_1_fwd_complex; EAR60ym_no_1_rvs_complex; EAR60ym_no_2_fwd_complex; EAR60ym_no_2_rvs_complex; EAR80ym_no_1_fwd_complex; EAR80ym_no_1_rvs_complex; EAR80ym_no_2_fwd_complex.